Pathway: Metabolic pathways - Dromaius novaehollandiae (emu) (part 8 of 12)
KEGG pathway dne01100
Organism: Dromaius novaehollandiae (emu) (Eukaryotes > Animals > Birds > Palaeognathae)
Genes are placed on KEGG's reference pathway by orthology. The organism may not use every step.

[Further reactions]
* Tetrahydrofolate <=> 10-Formyltetrahydrofolate. 10-Formyltetrahydrofolate + NADP+ + H2O <=> Tetrahydrofolate + CO2 + NADPH + H+ (R00941, EC 1.5.1.6). Catalysed by formyltetrahydrofolate dehydrogenase: ALDH1L2 (112993928).
* 5,10-Methylenetetrahydrofolate <=> 5-Methyltetrahydrofolate. 5-Methyltetrahydrofolate + NADP+ <=> 5,10-Methylenetetrahydrofolate + NADPH + H+ (R01224, EC 1.5.1.53). Catalysed by methylenetetrahydrofolate reductase (NADPH): MTHFR (112980540).
* Tetrahydrofolate <=> Folinic acid. Folinic acid + L-Glutamate <=> Tetrahydrofolate + N-Formyl-L-glutamate (R03189, EC 2.1.2.5). Catalysed by glutamate formiminotransferase / formiminotetrahydrofolate cyclodeaminase: FTCD.
* Folinic acid <=> 5,10-Methenyltetrahydrofolate. ATP + Folinic acid + H+ <=> ADP + Orthophosphate + 5,10-Methenyltetrahydrofolate (R02301, EC 6.3.3.2). Catalysed by 5-formyltetrahydrofolate cyclo-ligase: MTHFS (112996047).
* 5,10-Methenyltetrahydrofolate <=> 5-Formiminotetrahydrofolate. 5-Formiminotetrahydrofolate + H+ <=> 5,10-Methenyltetrahydrofolate + Ammonia (R02302, EC 4.3.1.4). Catalysed by glutamate formiminotransferase / formiminotetrahydrofolate cyclodeaminase: FTCD.
* Tetrahydrofolate <=> 10-Formyltetrahydrofolate. L-Methionyl-tRNA + 10-Formyltetrahydrofolate <=> Tetrahydrofolate + N-Formylmethionyl-tRNA (R03940, EC 2.1.2.9). Catalysed by methionyl-tRNA formyltransferase: MTFMT (112996319).
* Tetrahydrofolate <=> 5,10-Methenyltetrahydrofolate. 5'-Phosphoribosylglycinamide + 5,10-Methenyltetrahydrofolate + H2O <=> 5'-Phosphoribosyl-N-formylglycinamide + Tetrahydrofolate (R04326, EC 2.1.2.2). Catalysed by phosphoribosylamine--glycine ligase / phosphoribosylglycinamide formyltransferase / phosphoribosylformylglycinamidine cyclo-ligase: 112988207, GART.
* Folate <=> Tetrahydrofolate. Tetrahydrofolate + 2 NADP+ <=> Folate + 2 NADPH + 2 H+ (R00940, EC 1.5.1.3). Catalysed by dihydrofolate reductase: DHFR.
* Dihydrofolate <=> Folate. Dihydrofolate + NADP+ <=> Folate + NADPH + H+ (R02236, EC 1.5.1.3). Catalysed by dihydrofolate reductase: DHFR.
* L-Methionine <=> 4-Methylthio-2-oxobutanoic acid. L-Methionine + H2O + Oxygen <=> 4-Methylthio-2-oxobutanoic acid + Ammonia + Hydrogen peroxide (R00648, EC 1.4.3.2). Catalysed by L-amino-acid oxidase: IL4I1.
* Methanethiol <=> Hydrogen sulfide. Methanethiol + Oxygen + H2O <=> Hydrogen sulfide + Formaldehyde + Hydrogen peroxide (R01851, EC 1.8.3.4). Catalysed by methanethiol oxidase: 112992077, 112992078.
* Thiosulfate <=> Sulfite. Thiosulfate + Cyanide ion <=> Sulfite + Thiocyanate (R01931, EC 2.8.1.1). Catalysed by thiosulfate/3-mercaptopyruvate sulfurtransferase: 112993911, TST.
* ADP <=> AMP. ADP + H2O <=> AMP + Orthophosphate (R00122, EC 3.6.1.5). Catalysed by apyrase: ENTPD3, ENTPD8, 112986795, ENTPD1.
* AMP <=> Adenosine. ATP + Adenosine <=> ADP + AMP (R00185, EC 2.7.1.20). Catalysed by adenosine kinase: ADK (112993315).
* Adenosine <=> Adenine. Adenosine + Orthophosphate <=> Adenine + alpha-D-Ribose 1-phosphate (R01561, EC 2.4.2.1). Catalysed by purine-nucleoside phosphorylase: PNP; purine-nucleoside/S-methyl-5'-thioadenosine phosphorylase / adenosine deaminase: LACC1.
* AMP <=> Adenine. AMP + Diphosphate <=> Adenine + 5-Phospho-alpha-D-ribose 1-diphosphate (R00190, EC 2.4.2.7). Catalysed by adenine phosphoribosyltransferase: APRT (112989071).
* P1,P4-Bis(5'-adenosyl)tetraphosphate <=> ATP. P1,P4-Bis(5'-adenosyl)tetraphosphate + H2O <=> ATP + AMP (R00184, EC 3.6.1.17). Catalysed by bis(5'-nucleosidyl)-tetraphosphatase: NUDT2 (112987800).
* ATP <=> AMP. ATP + H2O <=> AMP + Diphosphate (R00087, EC 3.6.1.9). Catalysed by ectonucleotide pyrophosphatase/phosphodiesterase family member 1/3: ENPP1, ENPP3.
* ATP <=> 3',5'-Cyclic AMP. ATP <=> 3',5'-Cyclic AMP + Diphosphate (R00089, EC 4.6.1.1). Catalysed by adenylate cyclase 1: ADCY1; adenylate cyclase 2: ADCY2; adenylate cyclase 3: ADCY3; adenylate cyclase 5: ADCY5; adenylate cyclase 7: ADCY7; adenylate cyclase 8: ADCY8; adenylate cyclase 9: ADCY9.
* 3',5'-Cyclic AMP <=> AMP. 3',5'-Cyclic AMP + H2O <=> AMP (R00191, EC 3.1.4.17, 3.1.4.53). Catalysed by cAMP-specific phosphodiesterase 4: PDE4C (112986556), PDE4B (112991474), 112995758; cGMP-inhibited 3',5'-cyclic phosphodiesterase B: PDE3B; dual 3',5'-cyclic-AMP and -GMP phosphodiesterase 11: PDE11A; calcium/calmodulin-dependent 3',5'-cyclic nucleotide phosphodiesterase: PDE1C, PDE1A, PDE1B; high affinity cAMP-specific 3',5'-cyclic phosphodiesterase 7: PDE7A (112990128), PDE7B (112995514); high affinity cAMP-specific and IBMX-insensitive 3',5'-cyclic phosphodiesterase 8: PDE8B (112987044), PDE8A (112996007); cAMP and cAMP-inhibited cGMP 3',5'-cyclic phosphodiesterase 10: PDE10A; cGMP-inhibited 3',5'-cyclic phosphodiesterase A: PDE3A.
* dATP <=> dADP. dATP + Pyruvate <=> dADP + Phosphoenolpyruvate (R01138, EC 2.7.1.40). Catalysed by pyruvate kinase: PKM.
* dADP <=> dAMP. ATP + dAMP <=> ADP + dADP (R01547, EC 2.7.4.3). Catalysed by adenylate kinase: AK5, AK2, AK8, AK7, AK1, AK4; adenylate kinase: AK6; adenylate/nucleoside-diphosphate kinase: AK9.
* dAMP <=> Deoxyadenosine. dAMP + H2O <=> Deoxyadenosine + Orthophosphate (R02088, EC 3.1.3.5, 3.1.3.89). Catalysed by 5'-nucleotidase: 112978975, NT5M, NT5C1A, NT5C, NT5C1B, NT5C2; 5'-deoxynucleotidase: HDDC2; 5'-nucleotidase: NT5E.
* Deoxyadenosine <=> Deoxyinosine. Deoxyadenosine + H2O <=> Deoxyinosine + Ammonia (R02556, EC 3.5.4.4). Catalysed by adenosine deaminase: ADA; adenosine deaminase CECR1: ADA2.
* Deoxyadenosine <=> Adenine. Deoxyadenosine + Orthophosphate <=> Adenine + 2-Deoxy-D-ribose 1-phosphate (R02557, EC 2.4.2.1). Catalysed by purine-nucleoside phosphorylase: PNP.
* dAMP <=> Deoxyadenosine. ATP + Deoxyadenosine <=> ADP + dAMP (R02089, EC 2.7.1.76). Catalysed by deoxycitidine/deoxyadenosine/deoxyguanosine kinase: DCK, 112996956.
* Sulfite <=> Sulfate. Sulfite + Oxygen + H2O <=> Sulfate + Hydrogen peroxide (R00533, EC 1.8.3.1). Catalysed by sulfite oxidase: SUOX (112995186).
* Hydrogen sulfide <=> S-Sulfanylglutathione. Hydrogen sulfide + Glutathione + Quinone <=> S-Sulfanylglutathione + Hydroquinone (R11929, EC 1.8.5.8). Catalysed by eukaryotic sulfide quinone oxidoreductase: SQOR (112995969).
* Cob(I)yrinate a,c diamide <=> Adenosyl cobyrinate a,c diamide. Cob(I)yrinate a,c diamide + ATP <=> Adenosyl cobyrinate a,c diamide + Triphosphate (R05220, EC 2.5.1.17). Catalysed by cob(I)alamin adenosyltransferase: MMAB.
* 1-(5'-Phosphoribosyl)-5-amino-4-imidazolecarboxamide <=> 5-Amino-4-imidazolecarboxyamide. 1-(5'-Phosphoribosyl)-5-amino-4-imidazolecarboxamide + Diphosphate <=> 5-Amino-4-imidazolecarboxyamide + 5-Phospho-alpha-D-ribose 1-diphosphate (R04378, EC 2.4.2.7). Catalysed by adenine phosphoribosyltransferase: APRT.
* Hypoxanthine <=> Deoxyinosine. Deoxyinosine + Orthophosphate <=> Hypoxanthine + 2-Deoxy-D-ribose 1-phosphate (R02748, EC 2.4.2.1). Catalysed by purine-nucleoside phosphorylase: PNP.
* IMP <=> Hypoxanthine. IMP + Diphosphate <=> Hypoxanthine + 5-Phospho-alpha-D-ribose 1-diphosphate (R01132, EC 2.4.2.8). Catalysed by hypoxanthine phosphoribosyltransferase: 112987667, HPRT1.
* IMP <=> GMP. IMP + Ammonia + NADP+ <=> GMP + NADPH + H+ (R01134, EC 1.7.1.7). Catalysed by GMP reductase: GMPR (112991043).
* Dimethylallyl diphosphate <=> tRNA containing 6-isopentenyladenosine. Dimethylallyl diphosphate + tRNA adenine <=> Diphosphate + tRNA containing 6-isopentenyladenosine (R01122, EC 2.5.1.75). Catalysed by tRNA dimethylallyltransferase: TRIT1 (112982035).
* 3-Methyl-2-oxobutanoic acid <=> [Dihydrolipoyllysine-residue (2-methylpropanoyl)transferase] S-(2-methylpropanoyl)dihydrolipoyllysine. 3-Methyl-2-oxobutanoic acid + Enzyme N6-(lipoyl)lysine <=> [Dihydrolipoyllysine-residue (2-methylpropanoyl)transferase] S-(2-methylpropanoyl)dihydrolipoyllysine + CO2 (R01701, EC 1.2.4.4). Catalysed by 2-oxoisovalerate dehydrogenase E1 component subunit alpha: BCKDHA; 2-oxoisovalerate dehydrogenase E1 component subunit beta: BCKDHB.
* 2-Oxobutanoate <=> 2-(alpha-Hydroxypropyl)thiamine diphosphate. 2-Oxobutanoate + Thiamin diphosphate <=> 2-(alpha-Hydroxypropyl)thiamine diphosphate + CO2 (R10996, EC 1.2.4.4). Catalysed by 2-oxoisovalerate dehydrogenase E1 component subunit alpha: BCKDHA; 2-oxoisovalerate dehydrogenase E1 component subunit beta: BCKDHB.
* 2-(alpha-Hydroxypropyl)thiamine diphosphate <=> Enzyme N6-(S-propyldihydrolipoyl)lysine. 2-(alpha-Hydroxypropyl)thiamine diphosphate + Enzyme N6-(lipoyl)lysine <=> Enzyme N6-(S-propyldihydrolipoyl)lysine + Thiamin diphosphate (R10997, EC 1.2.4.4). Catalysed by 2-oxoisovalerate dehydrogenase E1 component subunit alpha: BCKDHA; 2-oxoisovalerate dehydrogenase E1 component subunit beta: BCKDHB.
* (S)-3-Methyl-2-oxopentanoic acid <=> [Dihydrolipoyllysine-residue (2-methylpropanoyl)transferase] S-(2-methylbutanoyl)dihydrolipoyllysine. (S)-3-Methyl-2-oxopentanoic acid + Enzyme N6-(lipoyl)lysine <=> [Dihydrolipoyllysine-residue (2-methylpropanoyl)transferase] S-(2-methylbutanoyl)dihydrolipoyllysine + CO2 (R04225, EC 1.2.4.4). Catalysed by 2-oxoisovalerate dehydrogenase E1 component subunit alpha: BCKDHA; 2-oxoisovalerate dehydrogenase E1 component subunit beta: BCKDHB.
* (S)-2-Methylbutanoyl-CoA <=> [Dihydrolipoyllysine-residue (2-methylpropanoyl)transferase] S-(2-methylbutanoyl)dihydrolipoyllysine. (S)-2-Methylbutanoyl-CoA + Enzyme N6-(dihydrolipoyl)lysine <=> CoA + [Dihydrolipoyllysine-residue (2-methylpropanoyl)transferase] S-(2-methylbutanoyl)dihydrolipoyllysine (R03174, EC 2.3.1.168). Catalysed by 2-oxoisovalerate dehydrogenase E2 component (dihydrolipoyl transacylase): DBT.
* D-Fructose <=> D-Fructose 6-phosphate. ATP + D-Fructose <=> ADP + D-Fructose 6-phosphate (R00760, EC 2.7.1.1). Catalysed by hexokinase: HK1, HKDC1, HK2, HK3.
* D-Fructose 1-phosphate <=> Glycerone phosphate. D-Fructose 1-phosphate <=> Glycerone phosphate + D-Glyceraldehyde (R02568, EC 4.1.2.13). Catalysed by fructose-bisphosphate aldolase, class I: ALDOA, ALDOB, ALDOC.
* alpha-D-Glucose <=> beta-D-Glucose (R01602, EC 5.1.3.3). Catalysed by aldose 1-epimerase: GALM.
* beta-D-Glucose <=> beta-D-Glucose 6-phosphate. ATP + beta-D-Glucose <=> ADP + beta-D-Glucose 6-phosphate (R01600, EC 2.7.1.1, 2.7.1.2). Catalysed by hexokinase: HK1, HKDC1, HK2, HK3; glucokinase: GCK.
* beta-D-Glucose <=> beta-D-Glucose 6-phosphate. beta-D-Glucose + ADP <=> beta-D-Glucose 6-phosphate + AMP (R09086, EC 2.7.1.147). Catalysed by ADP-dependent glucokinase: ADPGK.
* alpha-D-Glucose <=> Dextrin. Dextrin + H2O <=> D-Glucose + Dextrin (R01791, EC 3.2.1.3). Catalysed by maltase-glucoamylase: 112986300, SI (112986431).
* alpha-D-Glucose 6-phosphate <=> alpha-D-Glucose. alpha-D-Glucose 6-phosphate + H2O <=> alpha-D-Glucose + Orthophosphate (R01788, EC 3.1.3.9). Catalysed by glucose-6-phosphatase: G6PC2 (112979570), G6PC1 (112991232), G6PC3 (112995808).
* (Man)1 (Ser/Thr)1 <=> (GlcNAc)1 (Man)1 (Ser/Thr)1. UDP-N-acetyl-D-glucosamine + G13027 <=> UDP + G13026 (R07619, EC 2.4.1.-). Catalysed by beta-1,2-N-acetylglucosaminyltransferase: POMGNT1 (112985658).
* (GlcNAc)1 (Man)1 (Ser/Thr)1 <=> (GlcNAc)2 (Man)1 (Ser/Thr)1. UDP-N-acetyl-D-glucosamine + G13026 <=> UDP + G13028 (R07621, EC 2.4.1.-). Catalysed by mannosyl alpha-1,6-glycoprotein beta-1,6-N-acetyl-glucosaminyltransferase, isozyme B: MGAT5B.
* CTP <=> CMP. CTP + H2O <=> CMP + Diphosphate (R00515, EC 3.6.1.9, 3.6.1.-). Catalysed by ectonucleotide pyrophosphatase/phosphodiesterase family member 1/3: ENPP1, ENPP3; putative bifunctional nucleoside triphosphate pyrophosphatase / methyltransferase: ASMTL (112992414).
* CMP <=> Cytidine. CMP + H2O <=> Cytidine + Orthophosphate (R00511, EC 3.1.3.5, 3.1.3.91). Catalysed by 5'-nucleotidase: 112978975, NT5M, NT5C1A, NT5C, NT5C1B, NT5C2; 5'-nucleotidase: NT5E; 7-methylguanosine nucleotidase: NT5C3A (112983567), NT5C3B (112992590).
* Malonate <=> Malonyl-CoA. ATP + Malonate + CoA <=> AMP + Diphosphate + Malonyl-CoA (R12300, EC 6.2.1.76, 6.2.1.-). Catalysed by malonyl-CoA/methylmalonyl-CoA synthetase: ACSF3.
* Uracil <=> Pseudouridine 5'-phosphate. Uracil + D-Ribose 5-phosphate <=> Pseudouridine 5'-phosphate + H2O (R01055, EC 4.2.1.70). Catalysed by pseudouridylate synthase / pseudouridine kinase: 112995072.
* CMP <=> Cytidine. ATP + Cytidine <=> ADP + CMP (R00513, EC 2.7.1.48). Catalysed by uridine kinase: UCKL1 (112979020), UCK2 (112983739), UCK1 (112984149), 112992619.
* CMP <=> Cytidine. UTP + Cytidine <=> UDP + CMP (R00516). Catalysed by uridine kinase: UCKL1, UCK2, UCK1, 112992619.
* CMP <=> Cytidine. GTP + Cytidine <=> GDP + CMP (R00517, EC 2.7.1.48). Catalysed by uridine kinase: UCKL1, UCK2, UCK1, 112992619.
* CMP <=> Cytidine. dATP + Cytidine <=> dADP + CMP (R01548). Catalysed by uridine kinase: UCKL1, UCK2, UCK1, 112992619.
* CMP <=> Cytidine. dGTP + Cytidine <=> dGDP + CMP (R02091). Catalysed by uridine kinase: UCKL1, UCK2, UCK1, 112992619.
* CMP <=> Cytidine. dCTP + Cytidine <=> dCDP + CMP (R02371). Catalysed by uridine kinase: UCKL1, UCK2, UCK1, 112992619.
* CMP <=> Cytidine. dUTP + Cytidine <=> dUDP + CMP (R02372). Catalysed by uridine kinase: UCKL1, UCK2, UCK1, 112992619.
* CTP <=> CDP. CTP + H2O <=> CDP + Orthophosphate (R00569, EC 3.6.1.5). Catalysed by apyrase: ENTPD3, ENTPD8, 112986795, ENTPD1.
* CDP <=> CMP. ATP + CMP <=> ADP + CDP (R00512, EC 2.7.4.14). Catalysed by UMP-CMP kinase: CMPK1; UMP-CMP kinase 2, mitochondrial: CMPK2.
* CDP <=> CMP. CDP + H2O <=> CMP + Orthophosphate (R00514, EC 3.6.1.5). Catalysed by apyrase: ENTPD3, ENTPD8, 112986795, ENTPD1.
* UTP <=> UDP. UTP + H2O <=> UDP + Orthophosphate (R00159, EC 3.6.1.5). Catalysed by apyrase: ENTPD3, ENTPD8, 112986795, ENTPD1.
* dUDP <=> dUMP. ATP + dUMP <=> ADP + dUDP (R02098, EC 2.7.4.9). Catalysed by dTMP kinase: DTYMK.
* dUMP <=> dCMP. dCMP + H2O <=> dUMP + Ammonia (R01663, EC 3.5.4.12). Catalysed by dCMP deaminase: DCTD (112986142).
* L-Lysine + Biotin <=> Biocytin. Biocytin + H2O <=> Biotin + L-Lysine (R01077, EC 3.5.1.12). Catalysed by biotinidase: BTD (112985275).
* D-Proline <=> 1-Pyrroline-2-carboxylate. D-Proline + Oxygen <=> 1-Pyrroline-2-carboxylate + Hydrogen peroxide (R02894, EC 1.4.3.3). Catalysed by D-amino-acid oxidase: DAO.
* Cadaverine <=> 5-Aminopentanal. Cadaverine + H2O + Oxygen <=> 5-Aminopentanal + Ammonia + Hydrogen peroxide (R06740, EC 1.4.3.21). Catalysed by primary-amine oxidase: 112984348, 112991223.
* (S)-2,3,4,5-Tetrahydropyridine-2-carboxylate <=> L-Pipecolate. L-Pipecolate + Oxygen <=> (S)-2,3,4,5-Tetrahydropyridine-2-carboxylate + Hydrogen peroxide (R02204, EC 1.5.3.7). Catalysed by sarcosine oxidase / L-pipecolate oxidase: PIPOX.
* L-Serine <=> D-Serine (R00589, EC 5.1.1.18). Catalysed by serine racemase: SRR (112986372).
* L-Serine <=> Dehydroalanine. L-Serine <=> Dehydroalanine + H2O (R00590, EC 4.3.1.17). Catalysed by L-serine/L-threonine ammonia-lyase: SDSL.
* L-Serine <=> L-Cysteine. L-Serine + Hydrogen sulfide <=> L-Cysteine + H2O (R00891, EC 4.2.1.22). Catalysed by cystathionine beta-synthase: 112981982, 112981985.
* L-Serine <=> 5,10-Methylenetetrahydromethanopterin. L-Serine + 5,6,7,8-Tetrahydromethanopterin <=> 5,10-Methylenetetrahydromethanopterin + Glycine + H2O (R09099, EC 2.1.2.1). Catalysed by glycine hydroxymethyltransferase: SHMT1, SHMT2.
* Chitin <=> N-Acetyl-D-glucosamine. Chitin + H2O <=> N-Acetyl-D-glucosamine + Chitin (R01206, EC 3.2.1.14). Catalysed by chitinase: 112990157.
* Chitin <=> Chitobiose. Chitin + H2O <=> Chitobiose + Chitin (R02334, EC 3.2.1.14). Catalysed by chitinase: 112990157.
* Chitobiose <=> N-Acetyl-D-glucosamine. Chitobiose + H2O <=> 2 N-Acetyl-D-glucosamine (R00022, EC 3.2.1.52). Catalysed by hexosaminidase: HEXB, HEXA.
* Uroporphyrinogen I <=> Coproporphyrinogen I. Uroporphyrinogen I <=> Coproporphyrinogen I + 4 CO2 (R04972, EC 4.1.1.37). Catalysed by uroporphyrinogen decarboxylase: UROD.
* Heme <=> Biliverdin. Heme + 3 [Reduced NADPH---hemoprotein reductase] + 3 Oxygen <=> Biliverdin + CO + Fe2+ + 3 [Oxidized NADPH---hemoprotein reductase] + 3 H2O (R00311, EC 1.14.14.18). Catalysed by heme oxygenase 1: HMOX1 (112993972); heme oxygenase 2: HMOX2 (112987718).
* Heme <=> Cytochrome c. Cytochrome c <=> Apocytochrome c + Heme (R02480, EC 4.4.1.17). Catalysed by cytochrome c heme-lyase: 112979816.
* Heme <=> Heme O. Heme + H2O + trans,trans-Farnesyl diphosphate <=> Heme O + Diphosphate (R07411, EC 2.5.1.141). Catalysed by heme o synthase: 112995544.
* Heme O <=> Heme A. Heme O + H2O + 2 Acceptor <=> Heme A + 2 Reduced acceptor (R07412, EC 1.17.99.9). Catalysed by heme a synthase: COX15 (112989787).
* L-Proline <=> Hydroxyproline. L-Proline + 2-Oxoglutarate + Oxygen <=> Hydroxyproline + Succinate + CO2 (R01252, EC 1.14.11.2). Catalysed by prolyl 4-hydroxylase: P4HA1 (112986632), P4HA3 (112989990), P4HA2 (112994113).
* Hydroxyproline <=> L-1-Pyrroline-3-hydroxy-5-carboxylate. Hydroxyproline + NAD+ <=> L-1-Pyrroline-3-hydroxy-5-carboxylate + NADH + H+ (R03291, EC 1.5.1.2). Catalysed by pyrroline-5-carboxylate reductase: PYCR1, PYCR3.
* Hydroxyproline <=> L-1-Pyrroline-3-hydroxy-5-carboxylate. Hydroxyproline + NADP+ <=> L-1-Pyrroline-3-hydroxy-5-carboxylate + NADPH + H+ (R03293, EC 1.5.1.2). Catalysed by pyrroline-5-carboxylate reductase: PYCR1, PYCR3.
* alpha-D-Ribose 1-phosphate <=> D-Ribose 5-phosphate (R01057, EC 5.4.2.2, 5.4.2.7). Catalysed by phosphoglucomutase: PGM1; phosphoglucomutase / phosphopentomutase: PGM2.
* UMP <=> UTP. UTP + H2O <=> UMP + Diphosphate (R00662, EC 3.6.1.9, 3.6.1.-). Catalysed by ectonucleotide pyrophosphatase/phosphodiesterase family member 1/3: ENPP1, ENPP3; putative bifunctional nucleoside triphosphate pyrophosphatase / methyltransferase: ASMTL.
* UMP <=> Uridine. UMP + H2O <=> Uridine + Orthophosphate (R00963, EC 3.1.3.5). Catalysed by 5'-nucleotidase: 112978975, NT5M, NT5C1A, NT5C, NT5C1B, NT5C2; 5'-nucleotidase: NT5E.
* UMP <=> Uridine. UTP + Uridine <=> UDP + UMP (R00967). Catalysed by uridine kinase: UCKL1, UCK2, UCK1, 112992619.
* UMP <=> Uridine. GTP + Uridine <=> GDP + UMP (R00968, EC 2.7.1.48). Catalysed by uridine kinase: UCKL1, UCK2, UCK1, 112992619.
* UMP <=> Uridine. ITP + Uridine <=> IDP + UMP (R00970). Catalysed by uridine kinase: UCKL1, UCK2, UCK1, 112992619.
* UMP <=> Uridine. dGTP + Uridine <=> dGDP + UMP (R01880). Catalysed by uridine kinase: UCKL1, UCK2, UCK1, 112992619.
* UMP <=> Uridine. dTTP + Uridine <=> dTDP + UMP (R02097). Catalysed by uridine kinase: UCKL1, UCK2, UCK1, 112992619.
* UMP <=> Uridine. dCTP + Uridine <=> dCDP + UMP (R02327). Catalysed by uridine kinase: UCKL1, UCK2, UCK1, 112992619.
* UMP <=> Uridine. dUTP + Uridine <=> dUDP + UMP (R02332). Catalysed by uridine kinase: UCKL1, UCK2, UCK1, 112992619.
* Riboflavin <=> FMN. FMN + H2O <=> Riboflavin + Orthophosphate (R00548, EC 3.1.3.2). Catalysed by low molecular weight phosphotyrosine protein phosphatase: ACP1; lysosomal acid phosphatase: ACP2 (112979224).
* FAD <=> FMN. FAD + H2O <=> AMP + FMN (R00160, EC 3.6.1.9). Catalysed by ectonucleotide pyrophosphatase/phosphodiesterase family member 1/3: ENPP1, ENPP3.
* Thiamin diphosphate <=> Thiamin monophosphate. Thiamin diphosphate + H2O <=> Thiamin monophosphate + Orthophosphate (R00615, EC 3.6.1.15). Catalysed by nucleoside-triphosphatase: NTPCR.
* Thiamin diphosphate <=> Thiamin triphosphate. Thiamin diphosphate + ADP <=> Thiamin triphosphate + AMP (R11319, EC 2.7.4.3). Catalysed by adenylate kinase: AK5, AK2, AK8, AK7, AK1, AK4.
* 1-Phosphatidyl-D-myo-inositol <=> Inositol 1-phosphate. 1-Phosphatidyl-D-myo-inositol + H2O <=> Inositol 1-phosphate + 1,2-Diacyl-sn-glycerol (R03332, EC 3.1.4.11, 4.6.1.13). Catalysed by phosphatidylinositol phospholipase C, gamma-1: PLCG1, 112991307; 1-phosphatidylinositol phosphodiesterase: 112997385; phosphatidylinositol phospholipase C, delta: PLCD4, PLCD1, PLCD3; phosphatidylinositol phospholipase C, beta: PLCB4, PLCB1, PLCB2; phosphatidylinositol phospholipase C, gamma-2: PLCG2; phosphatidylinositol phospholipase C, epsilon: PLCE1; phosphatidylinositol phospholipase C, zeta: PLCZ1; phosphatidylinositol phospholipase C, eta: PLCH2, PLCH1.
* Inositol 1-phosphate <=> myo-Inositol. Inositol 1-phosphate + H2O <=> myo-Inositol + Orthophosphate (R01185, EC 3.1.3.25). Catalysed by myo-inositol-1(or 4)-monophosphatase: IMPA2, IMPA1.
* 1-Phosphatidyl-D-myo-inositol <=> 1-Phosphatidyl-1D-myo-inositol 3-phosphate. ATP + 1-Phosphatidyl-D-myo-inositol <=> ADP + 1-Phosphatidyl-1D-myo-inositol 3-phosphate (R03362, EC 2.7.1.137, 2.7.1.154). Catalysed by phosphatidylinositol 3-kinase: PIK3C3 (112985111); phosphatidylinositol-4-phosphate 3-kinase: PIK3C2A (112985666), PIK3C2G (112987784), PIK3C2B (112990281).
* 1-Phosphatidyl-D-myo-inositol <=> 1-Phosphatidyl-1D-myo-inositol 3-phosphate. 1-Phosphatidyl-1D-myo-inositol 3-phosphate + H2O <=> 1-Phosphatidyl-D-myo-inositol + Orthophosphate (R03363, EC 3.1.3.64, 3.1.3.67). Catalysed by myotubularin: MTM1 (112986835); phosphatidylinositol-3,4,5-trisphosphate 3-phosphatase and dual-specificity protein phosphatase PTEN: PTEN (112981607).
* 1-Phosphatidyl-D-myo-inositol <=> 1-Phosphatidyl-1D-myo-inositol 4-phosphate. 1-Phosphatidyl-1D-myo-inositol 4-phosphate + H2O <=> 1-Phosphatidyl-D-myo-inositol + Orthophosphate (R11680, EC 3.1.3.-). Catalysed by phosphatidylinositol 4-phosphatase: SACM1L (112979676); phosphatidylinositol 4-phosphatase: INPP5F (112986320).
* 1-Phosphatidyl-1D-myo-inositol 4-phosphate <=> 1-Phosphatidyl-D-myo-inositol 4,5-bisphosphate. 1-Phosphatidyl-D-myo-inositol 4,5-bisphosphate + H2O <=> 1-Phosphatidyl-1D-myo-inositol 4-phosphate + Orthophosphate (R04404, EC 3.1.3.36). Catalysed by inositol polyphosphate 5-phosphatase INPP5B/F: INPP5B (112985222), OCRL (112987759); inositol polyphosphate 5-phosphatase INPP5E: INPP5E (112979918); synaptojanin: SYNJ1 (112985180), SYNJ2 (112996608).
* 1-Phosphatidyl-1D-myo-inositol 4-phosphate <=> 1-Phosphatidyl-1D-myo-inositol 3,4-bisphosphate. ATP + 1-Phosphatidyl-1D-myo-inositol 4-phosphate <=> ADP + 1-Phosphatidyl-1D-myo-inositol 3,4-bisphosphate (R05795, EC 2.7.1.154). Catalysed by phosphatidylinositol-4-phosphate 3-kinase: PIK3C2A, PIK3C2G, PIK3C2B.
* 1-Phosphatidyl-1D-myo-inositol 3,4-bisphosphate <=> 1-Phosphatidyl-1D-myo-inositol 3-phosphate. 1-Phosphatidyl-1D-myo-inositol 3,4-bisphosphate + H2O <=> 1-Phosphatidyl-1D-myo-inositol 3-phosphate + Orthophosphate (R07299, EC 3.1.3.66). Catalysed by inositol polyphosphate-4-phosphatase: INPP4A, INPP4B.
* (GlcN)1 (Ino-P)1 <=> 6-(alpha-D-glucosaminyl)-1D-myo-inositol. G00144 + H2O <=> 6-(alpha-D-glucosaminyl)-1D-myo-inositol + Phosphatidate (R06623, EC 3.1.4.50). Catalysed by glycosylphosphatidylinositol phospholipase D: GPLD1 (112992496).
* (GlcN)1 (Ino(acyl)-P)1 (Man)3 (EtN)1 (P)1 <=> (GlcN)1 (Ino(acyl)-P)1 (Man)4 (EtN)1 (P)1. Dolichyl phosphate D-mannose + G00149 <=> Dolichyl phosphate + G00140 (R07129, EC 2.4.1.-). Catalysed by GPI mannosyltransferase 4: PIGZ (112981680).
* (GlcN)1 (Ino(acyl)-P)1 (Man)4 (EtN)1 (P)1 <=> (GlcN)1 (Ino(acyl)-P)1 (Man)4 (EtN)2 (P)2. Phosphatidylethanolamine + G00140 <=> 1,2-Diacyl-sn-glycerol + G00141 (R05923, EC 2.7.-.-). Catalysed by GPI ethanolamine phosphate transferase 2/3 subunit F: PIGF; GPI ethanolamine phosphate transferase 3 subunit O: PIGO.
* (GlcN)1 (Ino(acyl)-P)1 (Man)4 (EtN)2 (P)2 <=> (GlcN)1 (Ino(acyl)-P)1 (Man)4 (EtN)3 (P)3. Phosphatidylethanolamine + G00141 <=> 1,2-Diacyl-sn-glycerol + G00151 (R05924, EC 2.7.-.-). Catalysed by GPI ethanolamine phosphate transferase 2/3 subunit F: PIGF; ethanolamine phosphate transferase 2 subunit G: PIGG.
* 2-Polyprenyl-6-methoxyphenol <=> 2-Polyprenyl-6-methoxy-1,4-benzoquinone. 2-Polyprenyl-6-methoxyphenol + Oxygen <=> 2-Polyprenyl-6-methoxy-1,4-benzoquinone + H2O (R08773, EC 1.14.13.-). Catalysed by 4-hydroxy-3-polyprenylbenzoate 5-hydroxylase / 2-methoxy-6-polyprenylphenol 4-hydroxylase: COQ6.
* 2-Polyprenyl-6-methoxy-1,4-benzoquinone <=> 2-Polyprenyl-3-methyl-6-methoxy-1,4-benzoquinone. 2-Polyprenyl-6-methoxy-1,4-benzoquinone + S-Adenosyl-L-methionine <=> 2-Polyprenyl-3-methyl-6-methoxy-1,4-benzoquinone + S-Adenosyl-L-homocysteine (R08774). Catalysed by 2-methoxy-6-polyprenyl-1,4-benzoquinol methylase: COQ5.
* 2-Polyprenyl-3-methyl-6-methoxy-1,4-benzoquinone <=> 2-Polyprenyl-3-methyl-5-hydroxy-6-methoxy-1,4-benzoquinone. 2-Polyprenyl-3-methyl-6-methoxy-1,4-benzoquinone + Reduced acceptor + Oxygen <=> 2-Polyprenyl-3-methyl-5-hydroxy-6-methoxy-1,4-benzoquinone + Acceptor + H2O (R08775, EC 1.14.13.-). Catalysed by 3-demethoxyubiquinol 3-hydroxylase: COQ7.
* UDP-glucose <=> D-Glucose 1-phosphate. UDP-glucose + H2O <=> UMP + D-Glucose 1-phosphate (R00287, EC 3.6.1.9). Catalysed by ectonucleotide pyrophosphatase/phosphodiesterase family member 1/3: ENPP1, ENPP3.
* Sucrose <=> D-Glucose + D-Fructose. Sucrose + H2O <=> D-Fructose + D-Glucose (R00801, EC 3.2.1.20). Catalysed by alpha-glucosidase: 112980496; maltase-glucoamylase: 112986300, SI; lysosomal alpha-glucosidase: GAA (112990902), 112992850; neutral alpha-glucosidase C: GANC (112980625).
* D-Glucose 1-phosphate <=> alpha-D-Glucose 1,6-bisphosphate. 3-Phospho-D-glyceroyl phosphate + D-Glucose 1-phosphate <=> 3-Phospho-D-glycerate + alpha-D-Glucose 1,6-bisphosphate (R01660, EC 2.7.1.106). Catalysed by glucose-1,6-bisphosphate synthase: PGM2L1 (112992335).
* Cellobiose <=> D-Glucose. Cellobiose + H2O <=> 2 D-Glucose (R00306, EC 3.2.1.21). Catalysed by beta-glucosidase: 112995492.
* Cellodextrin <=> Cellobiose. Cellodextrin + (n-2) H2O <=> (n-2) D-Glucose + Cellobiose (R02887, EC 3.2.1.21). Catalysed by beta-glucosidase: 112995492.
* beta-D-Glucoside <=> D-Glucose. beta-D-Glucoside + H2O <=> D-Glucose + ROH (R03527, EC 3.2.1.21). Catalysed by beta-glucosidase: 112995492.
* UDP-glucuronate <=> D-Glucuronate. UDP-glucuronate + H2O <=> UDP + D-Glucuronate (R08615, EC 2.4.1.17). Catalysed by glucuronosyltransferase: 112986625, 112988238, 112988239.
* D-Glucuronolactone <=> D-Glucarate. D-Glucuronolactone + NAD+ + 2 H2O <=> D-Glucarate + NADH + H+ (R02957, EC 1.2.1.3). Catalysed by aldehyde dehydrogenase (NAD+): ALDH3A2, ALDH2; aldehyde dehydrogenase family 9 member A1: ALDH9A1; aldehyde dehydrogenase family 7 member A1: ALDH7A1.
* L-Arabitol <=> L-Arabinose. L-Arabitol + NAD+ <=> L-Arabinose + NADH + H+ (R01758, EC 1.1.1.21). Catalysed by aldehyde reductase: 112993398, 112993399, 112993400, 112993401, 112993407.
* L-Arabitol <=> L-Arabinose. L-Arabitol + NADP+ <=> L-Arabinose + NADPH + H+ (R01759, EC 1.1.1.21). Catalysed by aldehyde reductase: 112993398, 112993399, 112993400, 112993401, 112993407.
* (GlcNAc)3 (Man)3 (Asn)1 <=> (GlcNAc)3 (LFuc)1 (Man)3 (Asn)1. GDP-L-fucose + G00014 <=> GDP + G10770 (R09319, EC 2.4.1.68). Catalysed by glycoprotein 6-alpha-L-fucosyltransferase: FUT8.
* (Gal)1 (GlcNAc)3 (LFuc)1 (Man)3 (Asn)1 <=> (Gal)1 (GlcNAc)2 (LFuc)1 (Man)3 (Asn)1. G13057 + H2O <=> N-Acetyl-D-glucosamine + G13058 (R09323, EC 3.2.1.52). Catalysed by hexosaminidase: 112985361, HEXD (112995528).
* Indole-3-acetaldehyde <=> Indole-3-acetate. Indole-3-acetaldehyde + NAD+ + H2O <=> Indole-3-acetate + NADH + H+ (R02678, EC 1.2.1.3). Catalysed by aldehyde dehydrogenase (NAD+): ALDH3A2, ALDH2; aldehyde dehydrogenase family 9 member A1: ALDH9A1; aldehyde dehydrogenase family 7 member A1: ALDH7A1.
* L-Tryptophan <=> Indolepyruvate. L-Tryptophan + H2O + Oxygen <=> Indolepyruvate + Ammonia + Hydrogen peroxide (R00677, EC 1.4.3.2). Catalysed by L-amino-acid oxidase: IL4I1.
* 3,4-Dihydroxyphenylacetaldehyde <=> 3,4-Dihydroxyphenylacetate. 3,4-Dihydroxyphenylacetaldehyde + NAD+ + H2O <=> 3,4-Dihydroxyphenylacetate + NADH + H+ (R03300, EC 1.2.1.5). Catalysed by aldehyde dehydrogenase (NAD(P)+): 112993468, 112994210.
* 3,4-Dihydroxyphenylacetaldehyde <=> 3,4-Dihydroxyphenylacetate. 3,4-Dihydroxyphenylacetaldehyde + NADP+ + H2O <=> 3,4-Dihydroxyphenylacetate + NADPH + H+ (R03302, EC 1.2.1.5). Catalysed by aldehyde dehydrogenase (NAD(P)+): 112993468, 112994210.
* L-Formylkynurenine <=> Formylanthranilate. L-Formylkynurenine + H2O <=> Formylanthranilate + L-Alanine (R03936, EC 3.7.1.3). Catalysed by kynureninase: KYNU.
* Formylanthranilate <=> Anthranilate. Formylanthranilate + H2O <=> Formate + Anthranilate (R00988, EC 3.5.1.9). Catalysed by arylformamidase: AFMID.
* Anthranilate <=> L-Kynurenine. L-Kynurenine + H2O <=> Anthranilate + L-Alanine (R00987, EC 3.7.1.3). Catalysed by kynureninase: KYNU.
* L-Kynurenine <=> 4-(2-Aminophenyl)-2,4-dioxobutanoate. L-Kynurenine + 2-Oxoglutarate <=> 4-(2-Aminophenyl)-2,4-dioxobutanoate + L-Glutamate (R01956, EC 2.6.1.7). Catalysed by kynurenine---oxoglutarate transaminase / cysteine-S-conjugate beta-lyase / glutamine---phenylpyruvate transaminase: KYAT1, KYAT3; kynurenine/2-aminoadipate aminotransferase: AADAT.
* 3-Hydroxyanthranilate <=> Cinnavalininate. 2 3-Hydroxyanthranilate + 4 Oxygen <=> Cinnavalininate + 2 Superoxide + 2 Hydrogen peroxide + 2 H+ (R02670, EC 1.11.1.6). Catalysed by catalase: CAT.
* Nicotinate D-ribonucleotide <=> Nicotinate. Nicotinate D-ribonucleotide + Diphosphate + ADP + Orthophosphate <=> Nicotinate + 5-Phospho-alpha-D-ribose 1-diphosphate + ATP + H2O + H+ (R01724, EC 6.3.4.21). Catalysed by nicotinate phosphoribosyltransferase: NAPRT (112991283).
* 1-Methylnicotinamide <=> N1-Methyl-4-pyridone-5-carboxamide. 1-Methylnicotinamide + Oxygen + H2O <=> N1-Methyl-4-pyridone-5-carboxamide + Hydrogen peroxide + H+ (R04085, EC 1.2.3.1). Catalysed by aldehyde oxidase: AOX1, 112986459.
* 1-Methylnicotinamide <=> N1-Methyl-2-pyridone-5-carboxamide. 1-Methylnicotinamide + Oxygen + H2O <=> N1-Methyl-2-pyridone-5-carboxamide + Hydrogen peroxide + H+ (R08408, EC 1.2.3.1). Catalysed by aldehyde oxidase: AOX1, 112986459.
* Nicotinate D-ribonucleotide <=> Deamino-NAD+. Deamino-NAD+ + H2O <=> AMP + Nicotinate D-ribonucleotide (R03004, EC 3.6.1.22, 3.6.1.9). Catalysed by ectonucleotide pyrophosphatase/phosphodiesterase family member 1/3: ENPP1, ENPP3; NAD+ diphosphatase: NUDT13 (112986643), NUDT12 (112992420).
* Nicotinate D-ribonucleotide <=> Nicotinate D-ribonucleoside. Nicotinate D-ribonucleotide + H2O <=> Nicotinate D-ribonucleoside + Orthophosphate (R03346, EC 3.1.3.5). Catalysed by 5'-nucleotidase: 112978975, NT5M, NT5C1A, NT5C, NT5C1B, NT5C2; 5'-nucleotidase: NT5E.
* Nicotinate D-ribonucleoside <=> Nicotinate. Nicotinate D-ribonucleoside + Orthophosphate <=> Nicotinate + alpha-D-Ribose 1-phosphate + H+ (R02295, EC 2.4.2.1). Catalysed by purine-nucleoside phosphorylase: PNP.
* Nicotinate D-ribonucleotide <=> Nicotinate D-ribonucleoside. Nicotinate D-ribonucleotide + ADP <=> Nicotinate D-ribonucleoside + ATP (R03347, EC 2.7.1.173). Catalysed by nicotinamide/nicotinate riboside kinase: NMRK1 (112983257), NMRK2 (112989607), 112995970.
* NAD+ <=> Nicotinamide. NAD+ + H2O <=> Nicotinamide + ADP-ribose (R00102, EC 3.2.2.6). Catalysed by ADP-ribosyl cyclase 1: 112996520; ADP-ribosyl cyclase 2: 112996530; NAD(+) hydrolase SARM1: SARM1 (112986387).
* NAD+ <=> NADP+. ATP + NAD+ <=> ADP + NADP+ (R00104, EC 2.7.1.23). Catalysed by NAD+ kinase: NADK (112981155), NADK2 (112982166).
